SRR9275470.asm1 (Gibbons-Lab/2021_microbiome_course_data): Membrane Lipid Metabolism
Organism: an organism or community that the file does not name
33 reactions and 4 genes.
The model file names no subsystems; reactions are grouped by the subsystem or pathway that their identifiers have in BiGG, VMH, KEGG or MetaCyc, so a group may be only a fragment of its pathway.

1. Acetyl-CoA C-acyltransferase (butanoyl-CoA) (r), EC 2.3.1.16, 2.3.1.9
   Acetyl-CoA + Butanoyl-CoA ⇌ 3-Oxohexanoyl-CoA + CoA  (cytosol)

2. 3-hydroxyacyl-CoA dehydrogenase (3-oxohexanoyl-CoA), EC 1.1.1.211, 1.1.1.35
   3-Oxohexanoyl-CoA + H+ + NADH ⇌ (S)-3-Hydroxyhexanoyl-CoA + NAD+  (cytosol)
   Genes: k141_124_24

3. 3-hydroxyacyl-CoA dehydratase (3-hydroxyhexanoyl-CoA), EC 4.2.1.17, 4.2.1.74
   (S)-3-Hydroxyhexanoyl-CoA ⇌ H2O + Trans-Hex-2-enoyl-CoA  (cytosol)
   Genes: k141_124_24

4. Acyl-CoA dehydrogenase (hexanoyl-CoA), EC 1.3.99.3
   FAD + Hexanoyl-CoA (n-C6:0CoA) ⇌ FADH2 + Trans-Hex-2-enoyl-CoA  (cytosol)

5. 3-hydroxyacyl-CoA dehydrogenase (3-oxohexanoyl-CoA), EC 1.1.1.211, 1.1.1.35
   (S)-3-Hydroxyhexanoyl-CoA + NAD+ → 3-Oxohexanoyl-CoA + H+ + NADH  (cytosol)
   Genes: k141_124_24

6. Acetyl-CoA carboxylase, EC 6.4.1.2
   Acetyl-CoA + ATP + Bicarbonate → ADP + H+ + Malonyl CoA + Phosphate  (cytosol)
   Genes: k141_81_7 or k141_81_8 or (k141_81_7 and k141_81_8)

7. Malonyl-CoA-ACP transacylase, EC 2.3.1.-, 2.3.1.0, 2.3.1.39, 2.3.1.85, 2.3.1.86
   Acyl carrier protein + Malonyl CoA ⇌ CoA + Malonyl-[acyl-carrier protein]  (cytosol)
   Genes: k141_81_6

8. Acyl-CoA dehydrogenase (decanoyl-CoA), EC 1.3.99.3
   Decanoyl-CoA (n-C10:0CoA) + FAD ⇌ Trans-Dec-2-enoyl-CoA + FADH2  (cytosol)

9. 3-hydroxyacyl-CoA dehydratase (3-hydroxydecanoyl-CoA), EC 4.2.1.17, 4.2.1.74
   (S)-3-Hydroxydecanoyl-CoA ⇌ Trans-Dec-2-enoyl-CoA + H2O  (cytosol)
   Genes: k141_124_24

10. 3-cis-2-trans-enoyl-CoA isomerase, EC 5.3.3.8
   Tetradecenoyl-CoA (n-C14:1CoA) ⇌ Trans-Tetradec-2-enoyl-CoA  (cytosol)
   Genes: k141_124_24

11. 3-hydroxyacyl-CoA dehydratase (3-hydroxytetradecanoyl-CoA), EC 4.2.1.17, 4.2.1.74
   (S)-3-Hydroxytetradecanoyl-CoA ⇌ H2O + Trans-Tetradec-2-enoyl-CoA  (cytosol)
   Genes: k141_124_24

12. 3-cis-2-trans-enoyl-CoA isomerase, EC 5.3.3.8
   Hexadecenoyl-CoA (n-C16:1CoA) ⇌ Trans-Hexadec-2-enoyl-CoA  (cytosol)
   Genes: k141_124_24

13. 3-hydroxyacyl-CoA dehydratase (3-hydroxyhexadecanoyl-CoA), EC 4.2.1.17, 4.2.1.74
   (S)-3-Hydroxyhexadecanoyl-CoA ⇌ H2O + Trans-Hexadec-2-enoyl-CoA  (cytosol)
   Genes: k141_124_24

14. 3-cis-2-trans-enoyl-CoA isomerase, EC 5.3.3.8
   Octadecenoyl-CoA (n-C18:1CoA) ⇌ Trans-Octadec-2-enoyl-CoA  (cytosol)
   Genes: k141_124_24

15. 3-hydroxyacyl-CoA dehydratase (3-hydroxyoctadecanoyl-CoA), EC 4.2.1.134, 4.2.1.17
   (S)-3-Hydroxyoctadecanoyl-CoA ⇌ H2O + Trans-Octadec-2-enoyl-CoA  (cytosol)
   Genes: k141_124_24

16. 3-hydroxyacyl-CoA dehydratase (3-hydroxypentanoyl-CoA)
   3-Hydroxypentoyl-CoA ⇌ H2O + Pent-2-enoyl-CoA  (cytosol)
   Genes: k141_124_24

17. 3-hydroxyacyl-CoA dehydratase (3-hydroxybutanoyl-CoA), EC 4.2.1.150, 4.2.1.17, 4.2.1.55
   (S)-3-Hydroxybutanoyl-CoA ⇌ Crotonoyl-CoA + H2O  (cytosol)
   Genes: k141_124_24

18. 3-hydroxyacyl-CoA dehydratase (3-hydroxyoctanoyl-CoA), EC 4.2.1.17, 4.2.1.74
   (S)-3-Hydroxyoctanoyl-CoA ⇌ H2O + Trans-Oct-2-enoyl-CoA  (cytosol)
   Genes: k141_124_24

19. 3-hydroxyacyl-CoA dehydratase (3-hydroxydodecanoyl-CoA), EC 4.2.1.17, 4.2.1.74
   (S)-3-Hydroxydodecanoyl-CoA ⇌ Trans-Dodec-2-enoyl-CoA + H2O  (cytosol)
   Genes: k141_124_24

20. 3-hydroxyacyl-CoA dehydrogenase (acetoacetyl-CoA), EC 1.1.1.35
   Acetoacetyl-CoA + H+ + NADH ⇌ (S)-3-Hydroxybutanoyl-CoA + NAD+  (cytosol)
   Genes: k141_124_24

21. 3-hydroxyacyl-CoA dehydrogenase (acetoacetyl-CoA), EC 1.1.1.35
   (S)-3-Hydroxybutanoyl-CoA + NAD+ → Acetoacetyl-CoA + H+ + NADH  (cytosol)
   Genes: k141_124_24

22. 3-hydroxyacyl-CoA dehydrogenase (3-oxooctanoyl-CoA), EC 1.1.1.211, 1.1.1.35
   3-Oxooctanoyl-CoA + H+ + NADH ⇌ (S)-3-Hydroxyoctanoyl-CoA + NAD+  (cytosol)
   Genes: k141_124_24

23. 3-hydroxyacyl-CoA dehydrogenase (3-oxooctanoyl-CoA), EC 1.1.1.211, 1.1.1.35
   (S)-3-Hydroxyoctanoyl-CoA + NAD+ → 3-Oxooctanoyl-CoA + H+ + NADH  (cytosol)
   Genes: k141_124_24

24. 3-hydroxyacyl-CoA dehydrogenase (3-oxodecanoyl-CoA), EC 1.1.1.211, 1.1.1.35
   3-Oxodecanoyl-CoA + H+ + NADH ⇌ (S)-3-Hydroxydecanoyl-CoA + NAD+  (cytosol)
   Genes: k141_124_24

25. 3-hydroxyacyl-CoA dehydrogenase (3-oxodecanoyl-CoA), EC 1.1.1.211, 1.1.1.35
   (S)-3-Hydroxydecanoyl-CoA + NAD+ → 3-Oxodecanoyl-CoA + H+ + NADH  (cytosol)
   Genes: k141_124_24

26. 3-hydroxyacyl-CoA dehydrogenase (3-oxododecanoyl-CoA), EC 1.1.1.211, 1.1.1.35
   3-Oxododecanoyl-CoA + H+ + NADH ⇌ (S)-3-Hydroxydodecanoyl-CoA + NAD+  (cytosol)
   Genes: k141_124_24

27. 3-hydroxyacyl-CoA dehydrogenase (3-oxododecanoyl-CoA), EC 1.1.1.211, 1.1.1.35
   (S)-3-Hydroxydodecanoyl-CoA + NAD+ → 3-Oxododecanoyl-CoA + H+ + NADH  (cytosol)
   Genes: k141_124_24

28. 3-hydroxyacyl-CoA dehydrogenase (3-oxotetradecanoyl-CoA), EC 1.1.1.211, 1.1.1.35
   3-Oxotetradecanoyl-CoA + H+ + NADH ⇌ (S)-3-Hydroxytetradecanoyl-CoA + NAD+  (cytosol)
   Genes: k141_124_24

29. 3-hydroxyacyl-CoA dehydrogenase (3-oxotetradecanoyl-CoA), EC 1.1.1.211, 1.1.1.35
   (S)-3-Hydroxytetradecanoyl-CoA + NAD+ → 3-Oxotetradecanoyl-CoA + H+ + NADH  (cytosol)
   Genes: k141_124_24

30. 3-hydroxyacyl-CoA dehydrogenase (3-oxohexadecanoyl-CoA), EC 1.1.1.211, 1.1.1.35
   3-Oxohexadecanoyl-CoA + H+ + NADH ⇌ (S)-3-Hydroxyhexadecanoyl-CoA + NAD+  (cytosol)
   Genes: k141_124_24

31. 3-hydroxyacyl-CoA dehydrogenase (3-oxohexadecanoyl-CoA), EC 1.1.1.211, 1.1.1.35
   (S)-3-Hydroxyhexadecanoyl-CoA + NAD+ → 3-Oxohexadecanoyl-CoA + H+ + NADH  (cytosol)
   Genes: k141_124_24

32. 3-hydroxyacyl-CoA dehydrogenase (3-oxooctadecanoyl-CoA), peroxisomal, EC 1.1.1.35
   3-Oxooctadecanoyl-CoA + H+ + NADH ⇌ (S)-3-Hydroxyoctadecanoyl-CoA + NAD+  (cytosol)
   Genes: k141_124_24

33. 3-hydroxyacyl-CoA dehydrogenase (3-oxooctadecanoyl-CoA), EC 1.1.1.35
   (S)-3-Hydroxyoctadecanoyl-CoA + NAD+ → 3-Oxooctadecanoyl-CoA + H+ + NADH  (cytosol)
   Genes: k141_124_24